Propanoate metabolism in Chlamydia trachomatis K/SotonK1
Subsystem of Path2Models BMID000000142382, a genome-scale metabolic model of Chlamydia trachomatis K/SotonK1. It holds 3 reactions and 6 genes.
The model assigns no subsystems; reactions are grouped by the KEGG pathway of their KEGG reaction, so a group may be only a fragment of its pathway. Arrows are two-way because the pipeline did not curate directions.

1. Acetyl-CoA:carbon-dioxide ligase (ADP-forming), EC 6.4.1.2
   H(+) + malonyl-CoA(5-) + ADP + phosphate <-> acetyl-CoA(4-) + ATP + bicarbonate  (intracellular)
   Genes: SOTONK1_00125 or SOTONK1_00126 or SOTONK1_00274 or SOTONK1_00302

2. Succinate:CoA ligase (ADP-forming), EC 6.2.1.4, 6.2.1.5
   ADP + phosphate + succinyl-CoA(5-) <-> CoA + succinate(2-) + ATP  (intracellular)
   Genes: SOTONK1_00877 or SOTONK1_00878

3. Succinate:CoA ligase (GDP-forming), EC 6.2.1.4
   H(+) + CoA + succinate(2-) + GTP <-> GDP(2-) + phosphate + succinyl-CoA(5-)  (intracellular)
   Genes: SOTONK1_00877 or SOTONK1_00878

Genes: SOTONK1_00877, SOTONK1_00878, SOTONK1_00125, SOTONK1_00126, SOTONK1_00274, SOTONK1_00302